Biosynthesis of nucleotide sugars - Fusobacterium vincentii 3_1_36A2
KEGG pathway fnc01250
Organism: Fusobacterium vincentii 3_1_36A2 (Prokaryotes > Bacteria > Fusobacteriota > Fusobacterium)
Projected from a reference pathway through KEGG orthologs, so not all of it need apply to this organism.
Class: Pathway map

[UDP-MurNAc biosynthesis, Fru-6P => UDP-MurNAc (module M00995, complete in this genome)]
1) D-Fructose 6-phosphate => D-Glucosamine 6-phosphate. L-Glutamine + D-Fructose 6-phosphate <=> L-Glutamate + D-Glucosamine 6-phosphate (R00768, EC 2.6.1.16). Catalysed by glutamine---fructose-6-phosphate transaminase (isomerizing): HMPREF0946_00007.
2) D-Glucosamine 6-phosphate => alpha-D-Glucosamine 1-phosphate. alpha-D-Glucosamine 1-phosphate <=> D-Glucosamine 6-phosphate (R02060, EC 5.4.2.10). Catalysed by phosphoglucosamine mutase: HMPREF0946_00875.
3) alpha-D-Glucosamine 1-phosphate => N-Acetyl-alpha-D-glucosamine 1-phosphate. Acetyl-CoA + alpha-D-Glucosamine 1-phosphate <=> CoA + N-Acetyl-alpha-D-glucosamine 1-phosphate (R05332, EC 2.3.1.157). Catalysed by bifunctional UDP-N-acetylglucosamine pyrophosphorylase / glucosamine-1-phosphate N-acetyltransferase: HMPREF0946_02089.
4) N-Acetyl-alpha-D-glucosamine 1-phosphate => UDP-N-acetyl-alpha-D-glucosamine. UTP + N-Acetyl-alpha-D-glucosamine 1-phosphate <=> Diphosphate + UDP-N-acetyl-alpha-D-glucosamine (R00416, EC 2.7.7.23). Catalysed by bifunctional UDP-N-acetylglucosamine pyrophosphorylase / glucosamine-1-phosphate N-acetyltransferase: HMPREF0946_02089.
5) UDP-N-acetyl-alpha-D-glucosamine => UDP-N-acetyl-3-(1-carboxyvinyl)-D-glucosamine. Phosphoenolpyruvate + UDP-N-acetyl-alpha-D-glucosamine <=> UDP-N-acetyl-3-(1-carboxyvinyl)-D-glucosamine + Orthophosphate (R00660, EC 2.5.1.7). Catalysed by UDP-N-acetylglucosamine 1-carboxyvinyltransferase: HMPREF0946_01203.
6) UDP-N-acetyl-3-(1-carboxyvinyl)-D-glucosamine => UDP-N-acetylmuramate. UDP-N-acetylmuramate + NAD+ <=> UDP-N-acetyl-3-(1-carboxyvinyl)-D-glucosamine + NADH + H+ (R03191, EC 1.3.1.98). Catalysed by UDP-N-acetylmuramate dehydrogenase: HMPREF0946_01138. Alternatively: UDP-N-acetylmuramate + NADP+ <=> UDP-N-acetyl-3-(1-carboxyvinyl)-D-glucosamine + NADPH + H+ (R03192, EC 1.3.1.98). Catalysed by UDP-N-acetylmuramate dehydrogenase: HMPREF0946_01138.

[CMP-KDO biosynthesis, ribulose-5P => CMP-KDO (module M00063, complete in this genome)]
1) D-Ribulose 5-phosphate => D-Arabinose 5-phosphate. D-Arabinose 5-phosphate <=> D-Ribulose 5-phosphate (R01530, EC 5.3.1.13). Catalysed by arabinose-5-phosphate isomerase: HMPREF0946_00368.
2) D-Arabinose 5-phosphate => 3-Deoxy-D-manno-octulosonate 8-phosphate. 3-Deoxy-D-manno-octulosonate 8-phosphate + Orthophosphate <=> Phosphoenolpyruvate + D-Arabinose 5-phosphate + H2O (R03254, EC 2.5.1.55). Catalysed by 2-dehydro-3-deoxyphosphooctonate aldolase (KDO 8-P synthase): HMPREF0946_00684.
3) 3-Deoxy-D-manno-octulosonate 8-phosphate => 3-Deoxy-D-manno-octulosonate. 3-Deoxy-D-manno-octulosonate 8-phosphate + H2O <=> 3-Deoxy-D-manno-octulosonate + Orthophosphate (R03350, EC 3.1.3.45). Catalysed by 3-deoxy-D-manno-octulosonate 8-phosphate phosphatase (KDO 8-P phosphatase): HMPREF0946_01470.
4) 3-Deoxy-D-manno-octulosonate => CMP-3-deoxy-D-manno-octulosonate. CTP + 3-Deoxy-D-manno-octulosonate <=> Diphosphate + CMP-3-deoxy-D-manno-octulosonate (R03351, EC 2.7.7.38). Catalysed by 3-deoxy-manno-octulosonate cytidylyltransferase (CMP-KDO synthetase): HMPREF0946_00289.

[UDP-L-FucNAc biosynthesis, UDP-GlcNAc => UDP-L-FucNAc (module M00923, complete in this genome)]
1) UDP-N-acetyl-alpha-D-glucosamine => UDP-2-acetamido-2,6-dideoxy-beta-L-arabino-hexos-4-ulose. UDP-N-acetyl-alpha-D-glucosamine <=> UDP-2-acetamido-2,6-dideoxy-beta-L-arabino-hexos-4-ulose + H2O (R09697, EC 4.2.1.115). Catalysed by UDP-N-acetylglucosamine 4,6-dehydratase: HMPREF0946_01289.
2) UDP-2-acetamido-2,6-dideoxy-beta-L-arabino-hexos-4-ulose <=> UDP-2-acetamido-2,6-dideoxy-beta-L-lyxo-4-hexulose (R12553, EC 1.1.1.367). Catalysed by UDP-2-acetamido-2,6-beta-L-arabino-hexul-4-ose reductase: HMPREF0946_01288.
3) UDP-2-acetamido-2,6-dideoxy-beta-L-lyxo-4-hexulose => UDP-2-acetamido-2,6-dideoxy-beta-L-talose. UDP-2-acetamido-2,6-dideoxy-beta-L-lyxo-4-hexulose + NADPH + H+ <=> UDP-2-acetamido-2,6-dideoxy-beta-L-talose + NADP+ (R12552, EC 1.1.1.367). Catalysed by UDP-2-acetamido-2,6-beta-L-arabino-hexul-4-ose reductase: HMPREF0946_01288.
4) UDP-2-acetamido-2,6-dideoxy-beta-L-talose <=> UDP-N-acetyl-beta-L-fucosamine (R10676, EC 5.1.3.28). Catalysed by UDP-N-acetyl-L-fucosamine synthase: HMPREF0946_01287.

[UDP-Glc biosynthesis, Glc => UDP-Glc (module M00549, complete in this genome)]
1) alpha-D-Glucose => alpha-D-Glucose 6-phosphate. ATP + alpha-D-Glucose <=> ADP + alpha-D-Glucose 6-phosphate (R01786, EC 2.7.1.2). Catalysed by glucokinase: HMPREF0946_00610.
2) alpha-D-Glucose 6-phosphate => D-Glucose 1-phosphate. D-Glucose 1-phosphate <=> alpha-D-Glucose 6-phosphate (R00959, EC 5.4.2.2). Catalysed by phosphoglucomutase: HMPREF0946_00100.
3) D-Glucose 1-phosphate => UDP-glucose. UTP + D-Glucose 1-phosphate <=> Diphosphate + UDP-glucose (R00289, EC 2.7.7.9). Catalysed by UTP--glucose-1-phosphate uridylyltransferase: HMPREF0946_00719.

[UDP-Gal biosynthesis, Gal => UDP-Gal (module M00554, complete in this genome)]
1) alpha-D-Galactose => alpha-D-Galactose 1-phosphate. ATP + alpha-D-Galactose <=> ADP + alpha-D-Galactose 1-phosphate (R01092, EC 2.7.1.6). Catalysed by galactokinase: HMPREF0946_01847.
2) alpha-D-Galactose 1-phosphate => UDP-alpha-D-galactose. UDP-glucose + alpha-D-Galactose 1-phosphate <=> D-Glucose 1-phosphate + UDP-alpha-D-galactose (R00955, EC 2.7.7.12). Catalysed by UDPglucose--hexose-1-phosphate uridylyltransferase: HMPREF0946_01848.

[ADP-LDmanHep biosynthesis, sedoheptulose-7P => ADP-LDmanHep (module M00064, partly present)]
1) Sedoheptulose 7-phosphate <=> D-glycero-beta-D-manno-Heptose 7-phosphate (R05645, EC 5.3.1.28). Catalysed by D-sedoheptulose 7-phosphate isomerase: HMPREF0946_00054.
2) D-glycero-beta-D-manno-Heptose 7-phosphate => D-glycero-beta-D-manno-Heptose 1,7-bisphosphate. ATP + D-glycero-beta-D-manno-Heptose 7-phosphate <=> ADP + D-glycero-beta-D-manno-Heptose 1,7-bisphosphate (R05646, EC 2.7.1.167). Catalysed by D-glycero-beta-D-manno-heptose-7-phosphate kinase: HMPREF0946_02070.
3) D-glycero-beta-D-manno-Heptose 1,7-bisphosphate => D-glycero-beta-D-manno-Heptose 1-phosphate. Reaction R05647. No gene is listed for this step.
4) D-glycero-beta-D-manno-Heptose 1-phosphate => ADP-D-glycero-beta-D-manno-heptose. ATP + D-glycero-beta-D-manno-Heptose 1-phosphate <=> Diphosphate + ADP-D-glycero-beta-D-manno-heptose (R05644, EC 2.7.7.70). Catalysed by D-glycero-beta-D-manno-heptose 1-phosphate adenylyltransferase: HMPREF0946_00401.
5) ADP-D-glycero-beta-D-manno-heptose <=> ADP-L-glycero-beta-D-manno-heptose (R05176, EC 5.1.3.20). Catalysed by ADP-L-glycero-D-manno-heptose 6-epimerase: HMPREF0946_01299.

[dTDP-L-Rha biosynthesis, Glc-1P => dTDP-L-Rha (module M00793, partly present)]
1) D-Glucose 1-phosphate => dTDP-glucose. Reaction R02328. No gene is listed for this step.
2) dTDP-glucose => dTDP-4-oxo-6-deoxy-D-glucose. dTDP-glucose <=> dTDP-4-oxo-6-deoxy-D-glucose + H2O (R06513, EC 4.2.1.46). Catalysed by dTDP-glucose 4,6-dehydratase: HMPREF0946_01277.
3) dTDP-4-oxo-6-deoxy-D-glucose <=> dTDP-4-dehydro-beta-L-rhamnose (R06514, EC 5.1.3.13). Catalysed by dTDP-4-dehydrorhamnose 3,5-epimerase: HMPREF0946_01297.
4) dTDP-4-dehydro-beta-L-rhamnose => dTDP-L-rhamnose. dTDP-L-rhamnose + NADP+ <=> dTDP-4-dehydro-beta-L-rhamnose + NADPH + H+ (R02777, EC 1.1.1.133). Catalysed by dTDP-4-dehydrorhamnose reductase: HMPREF0946_01296.

[Further reactions]
* GDP-4-dehydro-6-deoxy-D-mannose => GDP-4-amino-4,6-dideoxy-alpha-D-mannose. GDP-4-amino-4,6-dideoxy-alpha-D-mannose + 2-Oxoglutarate <=> GDP-4-dehydro-6-deoxy-D-mannose + L-Glutamate (R10460, EC 2.6.1.102). Catalysed by perosamine synthetase: HMPREF0946_01293.
* Sedoheptulose 7-phosphate <=> D-glycero-alpha-D-manno-Heptose 7-phosphate (R09769, EC 5.3.1.28). Catalysed by D-sedoheptulose 7-phosphate isomerase: HMPREF0946_00054.
* UDP-glucose <=> UDP-alpha-D-galactose (R00291, EC 5.1.3.2). Catalysed by UDP-glucose 4-epimerase: HMPREF0946_00865, HMPREF0946_01849.
* D-Glucose 1-phosphate => ADP-glucose. ATP + D-Glucose 1-phosphate <=> Diphosphate + ADP-glucose (R00948, EC 2.7.7.27). Catalysed by glucose-1-phosphate adenylyltransferase: HMPREF0946_00329, HMPREF0946_00330.
* alpha-D-Glucose 6-phosphate <=> D-Fructose 6-phosphate (R13199, EC 5.3.1.9). Catalysed by glucose-6-phosphate isomerase: HMPREF0946_01935.

[Modules complete in this genome]
* CMP-KDO biosynthesis, ribulose-5P => CMP-KDO (M00063)
* UDP-Glc biosynthesis, Glc => UDP-Glc (M00549)
* UDP-Gal biosynthesis, Gal => UDP-Gal (M00554)
* UDP-L-FucNAc biosynthesis, UDP-GlcNAc => UDP-L-FucNAc (M00923)
* UDP-GlcNAc biosynthesis, prokaryotes, Fru-6P => UDP-GlcNAc (M00909)
* UDP-MurNAc biosynthesis, Fru-6P => UDP-MurNAc (M00995)
